One subsystem of AGORA 1.03 Bartonella quintana Toulouse, a genome-scale metabolic model of Bartonella quintana Toulouse: 10 reactions and 12 genes.

1. Erythrose 4-phosphate dehydrogenase, EC 1.2.1.72
   D-Erythrose 4-phosphate + H2O + NAD+ <-> 4-Phospho-D-erythronate + 2 H+ + NADH  (cytosol)
   Genes: 283165.6.peg.1462 or 283165.6.peg.1463

2. pyridoxine 5-phosphate synthase
   3-Amino-2-oxopropyl phosphate + 1-deoxy-D-xylulose 5-phosphate -> 2 H2O + H+ + Pyridoxine 5-phosphate + phosphate  (cytosol)
   Genes: 283165.6.peg.1011

3. Pyridoxine 5-Phosphate Oxidase
   O2 + Pyridoxine 5-phosphate -> Hydrogen peroxide + Pyridoxal 5-phosphate  (cytosol)
   Genes: 283165.6.peg.439

4. pyridoxine 5-phosphate oxidase (anaerboic
   NAD+ + Pyridoxine 5-phosphate -> H+ + NADH + Pyridoxal 5-phosphate  (cytosol)
   Genes: 283165.6.peg.396

5. Pyridoxine biosynthesis glutamine amidotransferase
   Glyceraldehyde 3-phosphate + L-glutamine + D-ribulose 5-phosphate(2-) -> L-glutamate(1-) + 3 H2O + H+ + phosphate + Pyridoxal 5-phosphate  (cytosol)

6. O-Phospho-4-hydroxy-L-threonine:2-oxoglutarate aminotransferase, EC 2.6.1.52
   L-glutamate(1-) + 2-Oxo-3-hydroxy-4-phosphobutanoate <-> 2-Oxoglutarate + O-Phospho-4-hydroxy-L-threonine  (cytosol)
   Genes: 283165.6.peg.354

7. 4-Hydroxy-L-threonine synthase, EC 4.2.3, 4.2.3.1
   H2O + O-Phospho-4-hydroxy-L-threonine -> 4-Hydroxy-L-threonine + phosphate  (cytosol)
   Genes: 283165.6.peg.469 or 283165.6.peg.470 or 283165.6.peg.468 or 283165.6.peg.467

8. Pyridoxine 5-phosphate synthase
   1-deoxy-D-xylulose 5-phosphate + NAD+ + O-Phospho-4-hydroxy-L-threonine -> CO2 + 2 H2O + H+ + NADH + Pyridoxine 5-phosphate + phosphate  (cytosol)
   Genes: 283165.6.peg.928

9. NAD-dependent threonine 4-phosphate dehydrogenase
   NAD+ + O-Phospho-4-hydroxy-L-threonine <-> 2-Amino-3-oxo-4-phosphonooxybutyrate + H+ + NADH  (cytosol)
   Genes: 283165.6.peg.576

10. Pyridoxamine 5-Phosphate Oxidase
   H2O + O2 + Pyridoxamine 5-phosphate -> Hydrogen peroxide + Ammonium + Pyridoxal 5-phosphate  (cytosol)
   Genes: 283165.6.peg.439

Genes: 283165.6.peg.469, 283165.6.peg.470, 283165.6.peg.468, 283165.6.peg.467, 283165.6.peg.1462, 283165.6.peg.1463, 283165.6.peg.354, 283165.6.peg.439, 283165.6.peg.396, 283165.6.peg.928, 283165.6.peg.1011, 283165.6.peg.576

Subsystem: Vitamin B6 metabolism